Biosynthesis of amino acids - Neophocaena asiaeorientalis asiaeorientalis (Yangtze finless porpoise)
KEGG pathway nasi01230
Organism: Neophocaena asiaeorientalis asiaeorientalis (Yangtze finless porpoise) (Eukaryotes > Animals > Mammals > Artiodactyla)
Genes are placed on KEGG's reference pathway by orthology. The organism may not use every step.
Class: Pathway map

This map presents a modular architecture of the biosynthesis pathways of twenty amino acids, which may be viewed as consisting of the core part and its extensions. The core part is the KEGG module for conversion of three-carbon compounds from glyceraldehyde-3P to pyruvate, together with the pathways around serine and glycine. This KEGG module is the most conserved one in the KEGG MODULE database and is found in almost all the completely sequenced genomes. The extensions are the pathways containing the reaction modules RM001, RM033, RM032, and RM002 for biosynthesis of branched-chain amino acids (left) and basic amino acids (bottom), and the pathways for biosynthesis of histidine and aromatic amino acids (top right). It is interesting to note that the so-called essential amino acids that cannot be synthesized in human and other organisms generally appear in these extensions. Furthermore, the bottom extension of basic amino acids appears to be most divergent containing multiple pathways for lysine biosynthesis and multiple gene sets for arginine biosynthesis.

## Glycolysis, core module involving three-carbon compounds (module M00002, complete in this genome)
1) Glycerone phosphate <=> D-Glyceraldehyde 3-phosphate. D-Glyceraldehyde 3-phosphate <=> Glycerone phosphate (R01015, EC 5.3.1.1). Catalysed by triosephosphate isomerase (TIM): TPI1 (112391842).
2) D-Glyceraldehyde 3-phosphate <=> 3-Phospho-D-glyceroyl phosphate. D-Glyceraldehyde 3-phosphate + Orthophosphate + NAD+ <=> 3-Phospho-D-glyceroyl phosphate + NADH + H+ (R01061, EC 1.2.1.12). Catalysed by glyceraldehyde 3-phosphate dehydrogenase (phosphorylating): GAPDH (112391848).
3) 3-Phospho-D-glyceroyl phosphate <=> 3-Phospho-D-glycerate. ATP + 3-Phospho-D-glycerate <=> ADP + 3-Phospho-D-glyceroyl phosphate (R01512, EC 2.7.2.3). Catalysed by phosphoglycerate kinase: PGK1 (112412364).
4) 3-Phospho-D-glycerate <=> 2-Phospho-D-glycerate. 2-Phospho-D-glycerate <=> 3-Phospho-D-glycerate (R01518, EC 5.4.2.11). Catalysed by 2,3-bisphosphoglycerate-dependent phosphoglycerate mutase: PGAM1 (112392966), PGAM2 (112400986).
5) 2-Phospho-D-glycerate <=> Phosphoenolpyruvate. 2-Phospho-D-glycerate <=> Phosphoenolpyruvate + H2O (R00658, EC 4.2.1.11). Catalysed by enolase 1/2/3: ENO2 (112391839), ENO3 (112394253), ENO1 (112402695); enolase 4: ENO4 (112406966).
6) Phosphoenolpyruvate => Pyruvate. ATP + Pyruvate <=> ADP + Phosphoenolpyruvate (R00200, EC 2.7.1.40). Catalysed by pyruvate kinase: PKM (112410900); pyruvate kinase isozymes R/L: PKLR (112401742).

## Citrate cycle, first carbon oxidation, oxaloacetate => 2-oxoglutarate (module M00010, complete in this genome)
1) Oxaloacetate + Acetyl-CoA => Citrate. Citrate + CoA <=> Acetyl-CoA + H2O + Oxaloacetate (R00351, EC 2.3.3.1). Catalysed by citrate synthase: CS (112394084).
2) Citrate => Isocitrate. Citrate <=> cis-Aconitate + H2O (R01325, EC 4.2.1.3). Catalysed by aconitate hydratase: ACO2 (112394631), ACO1 (112405425). Then: Isocitrate <=> cis-Aconitate + H2O (R01900, EC 4.2.1.3). Catalysed by aconitate hydratase: ACO2, ACO1. Alternatively: Citrate <=> Isocitrate (R01324, EC 4.2.1.3). Catalysed by aconitate hydratase: ACO2, ACO1.
3) Isocitrate => 2-Oxoglutarate. Isocitrate + NADP+ <=> Oxalosuccinate + NADPH + H+ (R01899, EC 1.1.1.42). Catalysed by isocitrate dehydrogenase: IDH1 (112395270), IDH2 (112414155). Then: Oxalosuccinate <=> 2-Oxoglutarate + CO2 (R00268, EC 1.1.1.42). Catalysed by isocitrate dehydrogenase: IDH1, IDH2. Alternatively: Isocitrate + NADP+ <=> 2-Oxoglutarate + CO2 + NADPH + H+ (R00267, EC 1.1.1.42). Catalysed by isocitrate dehydrogenase: IDH1, IDH2. Alternatively: Isocitrate + NAD+ <=> 2-Oxoglutarate + CO2 + NADH + H+ (R00709, EC 1.1.1.41). Catalysed by isocitrate dehydrogenase (NAD+): IDH3B (112398512), IDH3A (112405774), IDH3G (112406833), 112412850.

## Pentose phosphate pathway, non-oxidative phase, fructose-6P => ribose-5P (module M00007, complete in this genome)
1) D-Fructose 6-phosphate + D-Glyceraldehyde 3-phosphate <=> D-Erythrose 4-phosphate + D-Xylulose 5-phosphate (R01067, EC 2.2.1.1). Catalysed by transketolase: TKTL2 (112393704), TKTL1 (112399130), TKT (112400538).
2) D-Erythrose 4-phosphate + D-Fructose 6-phosphate <=> Sedoheptulose 7-phosphate + D-Glyceraldehyde 3-phosphate. Sedoheptulose 7-phosphate + D-Glyceraldehyde 3-phosphate <=> D-Erythrose 4-phosphate + D-Fructose 6-phosphate (R08575, EC 2.2.1.2). Catalysed by transaldolase: TALDO1 (112402215).
3) Sedoheptulose 7-phosphate + D-Glyceraldehyde 3-phosphate <=> D-Ribose 5-phosphate + D-Xylulose 5-phosphate (R01641, EC 2.2.1.1). Catalysed by transketolase: TKTL2, TKTL1, TKT.
4) D-Xylulose 5-phosphate <=> D-Ribulose 5-phosphate. Reaction R01529. No gene is listed for this step.
5) D-Ribulose 5-phosphate <=> D-Ribose 5-phosphate. D-Ribose 5-phosphate <=> D-Ribulose 5-phosphate (R01056, EC 5.3.1.6). Catalysed by ribose 5-phosphate isomerase A: RPIA (112398940).

## Serine biosynthesis, glycerate-3P => serine (module M00020, complete in this genome)
1) 3-Phospho-D-glycerate <=> 3-Phosphonooxypyruvate. 3-Phospho-D-glycerate + NAD+ <=> 3-Phosphonooxypyruvate + NADH + H+ (R01513, EC 1.1.1.95). Catalysed by D-3-phosphoglycerate dehydrogenase / 2-oxoglutarate reductase: PHGDH (112413023).
2) 3-Phosphonooxypyruvate <=> O-Phospho-L-serine. O-Phospho-L-serine + 2-Oxoglutarate <=> 3-Phosphonooxypyruvate + L-Glutamate (R04173, EC 2.6.1.52). Catalysed by phosphoserine aminotransferase: 112395668.
3) O-Phospho-L-serine => L-Serine. O-Phospho-L-serine + H2O <=> L-Serine + Orthophosphate (R00582, EC 3.1.3.3). Catalysed by phosphoserine phosphatase: PSPH (112399443).

## Proline biosynthesis, glutamate => proline (module M00015, complete in this genome)
1) L-Glutamate => L-Glutamyl 5-phosphate. ATP + L-Glutamate <=> ADP + L-Glutamyl 5-phosphate (R00239, EC 2.7.2.11). Catalysed by delta-1-pyrroline-5-carboxylate synthetase: ALDH18A1 (112403289).
2) L-Glutamyl 5-phosphate => L-Glutamate 5-semialdehyde. L-Glutamate 5-semialdehyde + Orthophosphate + NADP+ <=> L-Glutamyl 5-phosphate + NADPH + H+ (R03313, EC 1.2.1.41). Catalysed by delta-1-pyrroline-5-carboxylate synthetase: ALDH18A1.
3) L-Glutamate 5-semialdehyde => (S)-1-Pyrroline-5-carboxylate. L-Glutamate 5-semialdehyde <=> (S)-1-Pyrroline-5-carboxylate + H2O (R03314). Non-enzymatic.
4) (S)-1-Pyrroline-5-carboxylate => L-Proline. L-Proline + NADP+ <=> (S)-1-Pyrroline-5-carboxylate + NADPH + H+ (R01251, EC 1.5.1.2). Catalysed by pyrroline-5-carboxylate reductase: PYCR3 (112397078), PYCR1 (112410337).

## Cysteine biosynthesis, homocysteine + serine => cysteine (module M00338, complete in this genome)
1) L-Serine + L-Homocysteine => L-Cystathionine. L-Serine + L-Homocysteine <=> L-Cystathionine + H2O (R01290, EC 4.2.1.22). Catalysed by cystathionine beta-synthase: CBS (112408692).
2) L-Cystathionine => L-Cysteine. L-Cystathionine + H2O <=> L-Cysteine + Ammonia + 2-Oxobutanoate (R01001, EC 4.4.1.1). Catalysed by cystathionine gamma-lyase: CTH (112392756).

## Urea cycle (module M00029, partly present)
1) Ammonia => Carbamoyl phosphate. 2 ATP + Ammonia + CO2 + H2O <=> 2 ADP + Orthophosphate + Carbamoyl phosphate (R00149, EC 6.3.4.16). Catalysed by carbamoyl-phosphate synthase (ammonia): CPS1 (112411855).
2) Carbamoyl phosphate + L-Ornithine => L-Citrulline. Reaction R01398. No gene is listed for this step.
3) L-Citrulline + L-Aspartate => N-(L-Arginino)succinate. ATP + L-Citrulline + L-Aspartate <=> AMP + Diphosphate + N-(L-Arginino)succinate (R01954, EC 6.3.4.5). Catalysed by argininosuccinate synthase: ASS1 (112411493).
4) N-(L-Arginino)succinate => L-Arginine + Fumarate. N-(L-Arginino)succinate <=> Fumarate + L-Arginine (R01086, EC 4.3.2.1). Catalysed by argininosuccinate lyase: ASL (112399204).
5) L-Arginine => L-Ornithine + Urea. L-Arginine + H2O <=> L-Ornithine + Urea (R00551, EC 3.5.3.1). Catalysed by arginase: ARG2 (112401157), ARG1 (112409088).

## Further reactions
* 3-Methyl-2-oxobutanoic acid <=> L-Valine. L-Valine + 2-Oxoglutarate <=> 3-Methyl-2-oxobutanoic acid + L-Glutamate (R01214, EC 2.6.1.42). Catalysed by branched-chain amino acid aminotransferase: BCAT1 (112391780), BCAT2 (112415255).
* (S)-3-Methyl-2-oxopentanoic acid <=> L-Isoleucine. L-Isoleucine + 2-Oxoglutarate <=> (S)-3-Methyl-2-oxopentanoic acid + L-Glutamate (R02199, EC 2.6.1.42). Catalysed by branched-chain amino acid aminotransferase: BCAT1, BCAT2.
* L-Homocysteine => L-Methionine. 5-Methyltetrahydrofolate + L-Homocysteine <=> Tetrahydrofolate + L-Methionine (R00946, EC 2.1.1.13). Catalysed by 5-methyltetrahydrofolate--homocysteine methyltransferase: MTR (112410743).
* L-Glutamate => N-Acetyl-L-glutamate. Acetyl-CoA + L-Glutamate <=> CoA + N-Acetyl-L-glutamate (R00259, EC 2.3.1.1). Catalysed by N-acetylglutamate synthase: NAGS (112410481).
* L-Threonine => 2-Oxobutanoate. L-Threonine <=> 2-Oxobutanoate + Ammonia (R00996, EC 4.3.1.19). Catalysed by L-serine/L-threonine ammonia-lyase: SDSL (112397249), SDS (112397327).
* L-Methionine => S-Adenosyl-L-methionine. Orthophosphate + Diphosphate + S-Adenosyl-L-methionine <=> ATP + L-Methionine + H2O (R00177, EC 2.5.1.6). Catalysed by S-adenosylmethionine synthetase: MAT1A (112396472), MAT2A (112398985), MAT2B (112405079).
* N-Acetylornithine => L-Ornithine. N-Acetylornithine + H2O <=> Acetate + L-Ornithine (R00669, EC 3.5.1.14). Catalysed by aminoacylase: ACY1 (112400560).
* D-Fructose 6-phosphate <=> D-Fructose 1,6-bisphosphate. ATP + D-Fructose 6-phosphate <=> ADP + D-Fructose 1,6-bisphosphate (R00756, EC 2.7.1.11). Catalysed by 6-phosphofructokinase 1: PFKM (112394271), PFKP (112405497), PFKL (112408582).
* D-Fructose 1,6-bisphosphate <=> D-Glyceraldehyde 3-phosphate. D-Fructose 1,6-bisphosphate <=> Glycerone phosphate + D-Glyceraldehyde 3-phosphate (R01068, EC 4.1.2.13). Catalysed by fructose-bisphosphate aldolase, class I: ALDOB (112392616), ALDOC (112393570), ALDOA (112399399).
* Phenylpyruvate => L-Phenylalanine. L-Phenylalanine + 2-Oxoglutarate <=> Phenylpyruvate + L-Glutamate (R00694, EC 2.6.1.1). Catalysed by aspartate aminotransferase, cytoplasmic: GOT1 (112392995), GOT1L1 (112413238); aspartate aminotransferase, mitochondrial: GOT2 (112403206).
* 3-(4-Hydroxyphenyl)pyruvate => L-Tyrosine. L-Tyrosine + 2-Oxoglutarate <=> 3-(4-Hydroxyphenyl)pyruvate + L-Glutamate (R00734, EC 2.6.1.1). Catalysed by aspartate aminotransferase, cytoplasmic: GOT1, GOT1L1; aspartate aminotransferase, mitochondrial: GOT2.
* D-Ribose 5-phosphate => 5-Phospho-alpha-D-ribose 1-diphosphate. ATP + D-Ribose 5-phosphate <=> AMP + 5-Phospho-alpha-D-ribose 1-diphosphate (R01049, EC 2.7.6.1). Catalysed by ribose-phosphate pyrophosphokinase: PRPS1 (112395084), PRPS1L1 (112395340), 112409743.
* Pyruvate => Oxaloacetate. ATP + Pyruvate + HCO3- <=> ADP + Orthophosphate + Oxaloacetate (R00344, EC 6.4.1.1). Catalysed by pyruvate carboxylase: PC (112402314).
* L-Aspartate <=> Oxaloacetate. L-Aspartate + 2-Oxoglutarate <=> Oxaloacetate + L-Glutamate (R00355, EC 2.6.1.1). Catalysed by aspartate aminotransferase, cytoplasmic: GOT1, GOT1L1; aspartate aminotransferase, mitochondrial: GOT2.
* L-Aspartate => L-Asparagine. ATP + L-Aspartate + L-Glutamine + H2O <=> AMP + Diphosphate + L-Asparagine + L-Glutamate (R00578, EC 6.3.5.4). Catalysed by asparagine synthase (glutamine-hydrolysing): ASNS (112414563).
* L-Glutamate => L-Glutamine. ATP + L-Glutamate + Ammonia <=> ADP + Orthophosphate + L-Glutamine (R00253, EC 6.3.1.2). Catalysed by glutamine synthetase: GLUL (112408981).
* L-Threonine <=> Glycine. L-Threonine <=> Glycine + Acetaldehyde (R00751, EC 4.1.2.48). Catalysed by threonine aldolase: 112410451.
* Glycine <=> L-Serine. 5,10-Methylenetetrahydrofolate + Glycine + H2O <=> Tetrahydrofolate + L-Serine (R00945, EC 2.1.2.1). Catalysed by glycine hydroxymethyltransferase: SHMT2 (112394283), SHMT1 (112405407).
* L-Serine => Pyruvate. L-Serine <=> Pyruvate + Ammonia (R00220, EC 4.3.1.17, 4.3.1.19). Catalysed by L-serine/L-threonine ammonia-lyase: SDSL, SDS.
* 2-Oxoglutarate <=> L-Glutamate. L-Alanine + 2-Oxoglutarate <=> Pyruvate + L-Glutamate (R00258, EC 2.6.1.2). Catalysed by alanine transaminase: GPT (112397060), GPT2 (112404268).
* (S)-1-Pyrroline-5-carboxylate => L-Proline. L-Proline + NAD+ <=> (S)-1-Pyrroline-5-carboxylate + NADH + H+ (R01248, EC 1.5.1.2). Catalysed by pyrroline-5-carboxylate reductase: PYCR3, PYCR1.
* L-Phenylalanine => L-Tyrosine. Tetrahydrobiopterin + L-Phenylalanine + Oxygen <=> Dihydrobiopterin + L-Tyrosine + H2O (R01795, EC 1.14.16.1). Catalysed by phenylalanine-4-hydroxylase: PAH (112391047).
* L-Leucine <=> 4-Methyl-2-oxopentanoate. L-Leucine + 2-Oxoglutarate <=> 4-Methyl-2-oxopentanoate + L-Glutamate (R01090, EC 2.6.1.42). Catalysed by branched-chain amino acid aminotransferase: BCAT1, BCAT2.

## Modules complete in this genome
* Serine biosynthesis, glycerate-3P => serine (M00020)
* Cysteine biosynthesis, homocysteine + serine => cysteine (M00338)
* Citrate cycle, first carbon oxidation, oxaloacetate => 2-oxoglutarate (M00010)
* Glycolysis, core module involving three-carbon compounds (M00002)
* PRPP biosynthesis, ribose-5P => PRPP (M00005)
* Pentose phosphate pathway, non-oxidative phase, fructose-6P => ribose-5P (M00007)
* Proline biosynthesis, glutamate => proline (M00015)
